Model Exported from COBRA Toolbox (hongzhonglu/yeast_GEM_multi_omics_analysis): Butanoate metabolism
Organism: Saccharomyces cerevisiae S288C
6 reactions and 5 genes.

1. (R,R)-butanediol dehydrogenase (r_0003)
   (R,R)-2,3-butanediol + NAD <-> (R)-acetoin + H+ + NADH  (cytoplasm)
   Genes: BDH1

2. acetaldehyde condensation (r_0095)
   2 acetaldehyde -> (R)-acetoin  (cytoplasm)
   Genes: PDC6 or PDC1 or PDC5

3. (R)-Acetoin:NAD+ oxidoreductase (r_4153)
   H+ + NADH + diacetyl -> (R)-acetoin + NAD  (cytoplasm)
   Genes: BDH2
   Note: added after new annotation (PR #142) | rxnDirection curated (PR #227)

4. Probable diacetyl reductase [(R)-acetoin forming] 2 (EC 1.1.1.303) (r_4154)
   NAD + (R)-acetoin <-> H+ + diacetyl + NADH  (cytoplasm)
   Genes: BDH2
   Note: added after new annotation (PR #142)

5. Acetoacetate:CoA ligase (AMP-forming) (r_4396)
   ATP + CoA + acetoacetate -> acetoacetyl-CoA + AMP + diphosphate  (cytoplasm)

6. meso-2,3-butanediol dehydrogenase (r_4763)
   NAD + meso-2,3-butanediol <-> H+ + NADH + acetoin  (cytoplasm)
   Genes: BDH2 or BDH1
   Note: New rxns from databases curation (PR #304)

Genes: BDH1, PDC6, PDC1, PDC5, BDH2